Pathway: Sulfur cycle - Streptomyces yunnanensis
KEGG pathway syun01320
Organism: Streptomyces yunnanensis (Prokaryotes > Bacteria > Actinomycetota > Streptomyces)
Genes are placed on KEGG's reference pathway by orthology. The organism may not use every step.
Class: Pathway map

Sulfur is one of the six most common chemical elements CHNOPS that constitute living organisms. This map shows a biogeochemical cycle of sulfur compounds and how different microorganisms are responsible for chemical transformations under different environments including atmospheric, hydrospheric and lithospheric environments. Details of chemical reactions and responsible enzymes are shown in map00920 for Sulfur metabolism. Here chemical transformations are represented by KEGG modules, including sulfur reduction from elemental sulfur to hydrogen sulfide by sulfur-reducing bacteria and archaea, sulfide oxidation from hydrogen sulfide to elemental sulfur by sulfur-oxidizing phototrophs, sulfur oxidataion from thiosulfate to sulfate by sulfur-oxidizing chemotrophs, dissimilatory sulfate reduction by sulfate-reducing bacteria and archaea, and assimilatory sulfate reduction by both prokaryotes and eukaryotes excluding animals.

Assimilatory sulfate reduction, sulfate => H2S (module M00176, complete in this genome)
Step 1: Sulfate => Adenylyl sulfate. ATP + Sulfate <=> Diphosphate + Adenylyl sulfate (R00529, EC 2.7.7.4). Catalysed by sulfate adenylyltransferase subunit 1: MOV08_11440; sulfate adenylyltransferase subunit 2: cysD (MOV08_11435).
Step 2: Adenylyl sulfate => 3'-Phosphoadenylyl sulfate. ATP + Adenylyl sulfate <=> ADP + 3'-Phosphoadenylyl sulfate (R00509, EC 2.7.1.25). Catalysed by adenylylsulfate kinase: cysC (MOV08_11430).
Step 3: 3'-Phosphoadenylyl sulfate => Sulfite. Thioredoxin + 3'-Phosphoadenylyl sulfate <=> Thioredoxin disulfide + Sulfite + Adenosine 3',5'-bisphosphate (R02021, EC 1.8.4.8). Catalysed by phosphoadenosine phosphosulfate reductase: MOV08_11425.
Step 4: Sulfite => Hydrogen sulfide. Hydrogen sulfide + 3 NADP+ + 3 H2O <=> Sulfite + 3 NADPH + 3 H+ (R00858, EC 1.8.1.2). Catalysed by sulfite reductase (NADPH) flavoprotein alpha-component: MOV08_02460. Alternatively: Hydrogen sulfide + 6 Oxidized ferredoxin + 3 H2O <=> Sulfite + 6 Reduced ferredoxin + 6 H+ (R00859, EC 1.8.7.1). Catalysed by sulfite reductase (ferredoxin): MOV08_11415.

Further reactions
  Hydrogen sulfide => L-Cysteine. O-Acetyl-L-serine + Hydrogen sulfide <=> L-Cysteine + Acetate (R00897, EC 2.5.1.47). Catalysed by cysteine synthase: MOV08_33995.

Modules complete in this genome
  Assimilatory sulfate reduction, sulfate => H2S (M00176)
